superpathway of pyrimidine deoxyribonucleotides de novo biosynthesis (E. coli) in Neurospora crassa OR74A
Subsystem of iJDZ836 (ModelSEED/ModelSEEDDatabase), a genome-scale metabolic model of Neurospora crassa OR74A. It holds 10 reactions and 5 genes.

1. CDPREDUCT-RXN, EC 1.17.4.1
   CDP + a reduced thioredoxin -> dCDP + an oxidized thioredoxin + H2O  (cytosol)
   Genes: NCU07887 and un-24

2. DCDPKIN-RXN, EC 2.7.4.6
   dCDP + ATP -> dCTP + ADP  (cytosol)
   Genes: ndk-1

3. DCTP-DEAM-RXN, EC 3.5.4.13
   dCTP + H2O -> ammonia + dUTP  (cytosol)

4. DUTP-PYROP-RXN, EC 3.6.1.23
   dUTP + H2O -> dUMP + diphosphate + H+  (cytosol)
   Genes: NCU10893

5. UDPREDUCT-RXN, EC 1.17.4.1
   UDP + a reduced thioredoxin -> dUDP + an oxidized thioredoxin + H2O  (cytosol)
   Genes: NCU07887 and un-24

6. DUDPKIN-RXN, EC 2.7.4.6
   dUDP + ATP -> dUTP + ADP  (cytosol)
   Genes: ndk-1

7. DTMPKI-RXN, EC 2.7.4.9
   ATP + dTMP -> ADP + dTDP  (cytosol)
   Genes: NCU07773

8. DTDPKIN-RXN, EC 2.7.4.6
   dTDP + ATP -> dTTP + ADP  (cytosol)
   Genes: ndk-1

9. RXN0-722, EC 1.17.4.-
   UDP + a reduced glutaredoxin -> dUDP + an oxidized glutaredoxin + H2O  (cytosol)

10. RIBONUCLEOSIDE-DIP-REDUCTII-RXN, EC 1.17.4.-
   CDP + a reduced glutaredoxin -> dCDP + an oxidized glutaredoxin + H2O  (cytosol)

Genes: NCU07887, un-24, ndk-1, NCU10893, NCU07773